One subsystem of Amborella_trichopoda_SEED_model (dengxiao01/model_contorl), a genome-scale metabolic model of Amborella trichopoda: 9 reactions and 9 genes.
The model file names no subsystems; reactions are grouped by the subsystem or pathway that their identifiers have in BiGG, VMH, KEGG or MetaCyc, so a group may be only a fragment of its pathway.

reaction | equation | compartment | EC | gene rule | PMID
acyl coenzyme A ligase d0 | ATP + CoA + Myristic acid => PPi + AMP + H+ + Myristoyl-CoA | stroma_0 | 6.2.1.3 | evm_27.model.AmTr_v1.0_scaffold00059.190 or evm_27.model.AmTr_v1.0_scaffold00017.91 or evm_27.model.AmTr_v1.0_scaffold00003.82 or evm_27.model.AmTr_v1.0_scaffold00159.1 or evm_27.model.AmTr_v1.0_scaffold00061.230 or evm_27.model.AmTr_v1.0_scaffold00003.80 or evm_27.model.AmTr_v1.0_scaffold00025.376 or evm_27.model.AmTr_v1.0_scaffold00003.79 or evm_27.model.AmTr_v1.0_scaffold00011.2 | -
acyl coenzyme A ligase r0 | ATP + CoA + Myristic acid => PPi + AMP + H+ + Myristoyl-CoA | endoplasmic_Reticulum_0 | 6.2.1.3 | evm_27.model.AmTr_v1.0_scaffold00059.190 or evm_27.model.AmTr_v1.0_scaffold00017.91 or evm_27.model.AmTr_v1.0_scaffold00003.82 or evm_27.model.AmTr_v1.0_scaffold00159.1 or evm_27.model.AmTr_v1.0_scaffold00061.230 or evm_27.model.AmTr_v1.0_scaffold00003.80 or evm_27.model.AmTr_v1.0_scaffold00025.376 or evm_27.model.AmTr_v1.0_scaffold00003.79 or evm_27.model.AmTr_v1.0_scaffold00011.2 | -
acyl coenzyme A ligase x0 | ATP + CoA + Myristic acid => PPi + AMP + H+ + Myristoyl-CoA | peroxisome_0 | 6.2.1.3 | evm_27.model.AmTr_v1.0_scaffold00059.190 or evm_27.model.AmTr_v1.0_scaffold00017.91 or evm_27.model.AmTr_v1.0_scaffold00003.82 or evm_27.model.AmTr_v1.0_scaffold00159.1 or evm_27.model.AmTr_v1.0_scaffold00061.230 or evm_27.model.AmTr_v1.0_scaffold00003.80 or evm_27.model.AmTr_v1.0_scaffold00025.376 or evm_27.model.AmTr_v1.0_scaffold00003.79 or evm_27.model.AmTr_v1.0_scaffold00011.2 | -
acyl coenzyme A ligase d0 | ATP + CoA + ocdca => PPi + AMP + H+ + strcoa | stroma_0 | 6.2.1.3 | evm_27.model.AmTr_v1.0_scaffold00059.190 or evm_27.model.AmTr_v1.0_scaffold00017.91 or evm_27.model.AmTr_v1.0_scaffold00003.82 or evm_27.model.AmTr_v1.0_scaffold00159.1 or evm_27.model.AmTr_v1.0_scaffold00061.230 or evm_27.model.AmTr_v1.0_scaffold00003.80 or evm_27.model.AmTr_v1.0_scaffold00025.376 or evm_27.model.AmTr_v1.0_scaffold00003.79 or evm_27.model.AmTr_v1.0_scaffold00011.2 | -
acyl coenzyme A ligase r0 | ATP + CoA + ocdca => PPi + AMP + H+ + strcoa | endoplasmic_Reticulum_0 | 6.2.1.3 | evm_27.model.AmTr_v1.0_scaffold00059.190 or evm_27.model.AmTr_v1.0_scaffold00017.91 or evm_27.model.AmTr_v1.0_scaffold00003.82 or evm_27.model.AmTr_v1.0_scaffold00159.1 or evm_27.model.AmTr_v1.0_scaffold00061.230 or evm_27.model.AmTr_v1.0_scaffold00003.80 or evm_27.model.AmTr_v1.0_scaffold00025.376 or evm_27.model.AmTr_v1.0_scaffold00003.79 or evm_27.model.AmTr_v1.0_scaffold00011.2 | -
acyl coenzyme A ligase x0 | ATP + CoA + ocdca => PPi + AMP + H+ + strcoa | peroxisome_0 | 6.2.1.3 | evm_27.model.AmTr_v1.0_scaffold00059.190 or evm_27.model.AmTr_v1.0_scaffold00017.91 or evm_27.model.AmTr_v1.0_scaffold00003.82 or evm_27.model.AmTr_v1.0_scaffold00159.1 or evm_27.model.AmTr_v1.0_scaffold00061.230 or evm_27.model.AmTr_v1.0_scaffold00003.80 or evm_27.model.AmTr_v1.0_scaffold00025.376 or evm_27.model.AmTr_v1.0_scaffold00003.79 or evm_27.model.AmTr_v1.0_scaffold00011.2 | -
acyl coenzyme A ligase d0 | ATP + CoA + Docosanoate => PPi + AMP + H+ + Behenoyl-CoA | stroma_0 | 6.2.1.3 | evm_27.model.AmTr_v1.0_scaffold00059.190 or evm_27.model.AmTr_v1.0_scaffold00017.91 or evm_27.model.AmTr_v1.0_scaffold00003.82 or evm_27.model.AmTr_v1.0_scaffold00159.1 or evm_27.model.AmTr_v1.0_scaffold00061.230 or evm_27.model.AmTr_v1.0_scaffold00003.80 or evm_27.model.AmTr_v1.0_scaffold00025.376 or evm_27.model.AmTr_v1.0_scaffold00003.79 or evm_27.model.AmTr_v1.0_scaffold00011.2 | -
acyl coenzyme A ligase r0 | ATP + CoA + Docosanoate => PPi + AMP + H+ + Behenoyl-CoA | endoplasmic_Reticulum_0 | 6.2.1.3 | evm_27.model.AmTr_v1.0_scaffold00059.190 or evm_27.model.AmTr_v1.0_scaffold00017.91 or evm_27.model.AmTr_v1.0_scaffold00003.82 or evm_27.model.AmTr_v1.0_scaffold00159.1 or evm_27.model.AmTr_v1.0_scaffold00061.230 or evm_27.model.AmTr_v1.0_scaffold00003.80 or evm_27.model.AmTr_v1.0_scaffold00025.376 or evm_27.model.AmTr_v1.0_scaffold00003.79 or evm_27.model.AmTr_v1.0_scaffold00011.2 | -
acyl coenzyme A ligase x0 | ATP + CoA + Docosanoate => PPi + AMP + H+ + Behenoyl-CoA | peroxisome_0 | 6.2.1.3 | evm_27.model.AmTr_v1.0_scaffold00059.190 or evm_27.model.AmTr_v1.0_scaffold00017.91 or evm_27.model.AmTr_v1.0_scaffold00003.82 or evm_27.model.AmTr_v1.0_scaffold00159.1 or evm_27.model.AmTr_v1.0_scaffold00061.230 or evm_27.model.AmTr_v1.0_scaffold00003.80 or evm_27.model.AmTr_v1.0_scaffold00025.376 or evm_27.model.AmTr_v1.0_scaffold00003.79 or evm_27.model.AmTr_v1.0_scaffold00011.2 | -

Subsystem: long-chain fatty acid activation